SRR9205560.asm1 (Gibbons-Lab/2021_microbiome_course_data): Alternate Carbon Metabolism
Organism: an organism or community that the file does not name
132 reactions and 124 genes.
The model file names no subsystems; reactions are grouped by the subsystem or pathway that their identifiers have in BiGG, VMH, KEGG or MetaCyc, so a group may be only a fragment of its pathway.

1. S-Propane-1,2-diol facilitated transport
   (S)-Propane-1,2-diol [extracellular space] <-> (S)-Propane-1,2-diol [cytosol]
   Genes: k141_142_58
   MetaNetX MNXR94684

2. Lacaldehyde reductase (S-propane-1,2-diol forming), EC 1.1.1.77
   H+ + L-Lactaldehyde + NADH <-> (S)-Propane-1,2-diol + NAD+  (cytosol)
   Genes: k141_125_419
   Rhea 15933, 15934; KEGG R02258; MetaNetX MNXR95714

3. 1,3-propanediol dehydrogenase
   3-Hydroxypropanal + H+ + NADPH <-> 1,3-Propanediol + NADP+  (cytosol)
   Genes: k141_137_90

4. 2-dehydro-D-gluconate reductase (NADH)
   2-Dehydro-D-gluconate + H+ + NADH -> D-Gluconate + NAD+  (cytosol)
   Genes: k141_190_334
   Rhea 27910, 27911; MetaNetX MNXR94783

5. 5-keto-D-gluconate 5-reductase
   D-Gluconate + NAD+ <-> 5-Dehydro-D-gluconate + H+ + NADH  (cytosol)
   Genes: k141_156_244

6. 5-dehydro-D-gluconate reductase, EC 1.1.1.69
   5-Dehydro-D-gluconate + H+ + NADPH -> D-Gluconate + NADP+  (cytosol)
   Genes: k141_156_244
   Rhea 23936, 23937; KEGG R01740; MetaNetX MNXR95065

7. Gluconokinase, EC 2.7.1.12
   ATP + D-Gluconate -> 6-Phospho-D-gluconate + ADP + H+  (cytosol)
   Genes: k141_73_9
   Rhea 19433, 19434; KEGG R01737; MetaNetX MNXR100390

8. L-idonate 5-dehydrogenase, EC 1.1.1.264, 1.1.1.366
   5-Dehydro-D-gluconate + H+ + NADH <-> L-Idonate + NAD+  (cytosol)
   Rhea 21172, 21173; KEGG R05683; MetaNetX MNXR100801

9. 2-dehydro-D-gluconate reductase (NADPH), EC 1.1.1.215
   2-Dehydro-D-gluconate + H+ + NADPH -> D-Gluconate + NADP+  (cytosol)
   Genes: k141_190_334
   Rhea 16653, 16654; KEGG R01739; MetaNetX MNXR94784

10. Alpha-amylase
   1,4-alpha-D-glucan -> Maltohexaose  (cytosol)
   Genes: k141_142_44
   MetaNetX MNXR95153

11. Amylomaltase (maltohexaose), EC 2.4.1.25
   Maltose + Maltohexaose -> D-Glucose + Maltoheptaose  (cytosol)
   Genes: k141_106_101
   MetaNetX MNXR95803

12. Xylose isomerase, EC 5.3.1.5
   D-Glucose <-> D-Fructose  (cytosol)
   Genes: k141_61_49
   Rhea 28546, 28547; KEGG R00307; MetaNetX MNXR105254

13. Hexokinase (D-fructose:ATP), EC 2.7.1.1, 2.7.1.4
   ATP + D-Fructose -> ADP + D-Fructose 6-phosphate + H+  (cytosol)
   Genes: k141_106_218 or k141_109_12 or k141_52_307 or k141_95_116 or k141_96_28
   KEGG R00867; MetaNetX MNXR100614

14. D-fructose 6-phosphate phosphatase
   D-Fructose 6-phosphate + H2O -> D-Fructose + Phosphate  (cytosol)
   Genes: k141_125_2 or k141_142_36
   MetaNetX MNXR99077

15. Mannose-6-phosphate isomerase, EC 5.3.1.8
   D-Mannose 6-phosphate <-> D-Fructose 6-phosphate  (cytosol)
   Genes: k141_137_153 or k141_166_96 or k141_9_27
   KEGG R01819; MetaNetX MNXR101382

16. Maltodextrin glucosidase (maltoheptaose), EC 3.2.1.20
   H2O + Maltoheptaose -> D-Glucose + Maltohexaose  (cytosol)
   Genes: k141_142_44 or k141_52_42
   MetaNetX MNXR101623

17. Maltodextrin glucosidase (maltohexaose), EC 3.2.1.20
   H2O + Maltohexaose -> D-Glucose + Maltopentaose  (cytosol)
   Genes: k141_142_44 or k141_52_42
   MetaNetX MNXR101622

18. Amylomaltase (maltopentaose), EC 2.4.1.25
   Maltose + Maltopentaose -> D-Glucose + Maltohexaose  (cytosol)
   Genes: k141_106_101
   MetaNetX MNXR95802

19. Maltodextrin phosphorylase (maltohexaose), EC 2.4.1.1
   Maltohexaose + Phosphate <-> D-Glucose 1-phosphate + Maltopentaose  (cytosol)
   Genes: k141_137_9
   Rhea 29683, 29684; MetaNetX MNXR101633

20. Maltodextrin phosphorylase (maltopentaose), EC 2.4.1.1
   Maltopentaose + Phosphate <-> D-Glucose 1-phosphate + Maltotetraose  (cytosol)
   Genes: k141_137_9
   Rhea 29647, 29648; MetaNetX MNXR101632

21. Maltodextrin phosphorylase (maltoheptaose), EC 2.4.1.1
   Maltoheptaose + Phosphate <-> D-Glucose 1-phosphate + Maltohexaose  (cytosol)
   Genes: k141_137_9
   MetaNetX MNXR101634

22. Phosphoglucomutase, EC 5.4.2.2, 5.4.2.5, 5.4.2.8
   D-Glucose 1-phosphate <-> D-Glucose 6-phosphate  (cytosol)
   Genes: k141_106_202 or k141_108_49 or k141_125_80 or k141_52_28 or k141_63_186
   KEGG R08639; MetaNetX MNXR102548

23. Alpha,alpha-trehalose-phosphate synthase (UDP-forming), EC 2.4.1.15
   D-Glucose 6-phosphate + UDPglucose -> H+ + Alpha,alpha'-Trehalose 6-phosphate + UDP  (cytosol)
   Genes: k141_107_18
   Rhea 18889, 18890; KEGG R00836, R06043; MetaNetX MNXR143415

24. Trehalose-6-phosphate hydrolase, EC 3.2.1.122, 3.2.1.93
   H2O + Alpha,alpha'-Trehalose 6-phosphate -> D-Glucose 6-phosphate + D-Glucose  (cytosol)
   Genes: k141_125_348 or k141_166_72
   Rhea 23008, 23009; KEGG R00837, R06113; MetaNetX MNXR104925

25. Trehalose-phosphatase, EC 3.1.3.12
   H2O + Alpha,alpha'-Trehalose 6-phosphate -> Phosphate + Trehalose  (cytosol)
   Genes: k141_107_18 or k141_125_313
   Rhea 23420, 23421; KEGG R02778, R06228; MetaNetX MNXR104926

26. Maltose trehalose isomerase, EC 5.4.99.16
   Trehalose <-> Maltose  (cytosol)
   Genes: k141_166_72
   Rhea 15145, 15146; KEGG R01557, R06218; MetaNetX MNXR101757

27. Amylomaltase (maltotriose), EC 2.4.1.25
   Maltose + Maltotriose -> D-Glucose + Maltotetraose  (cytosol)
   Genes: k141_106_101
   MetaNetX MNXR95800

28. Amylomaltase (maltotetraose), EC 2.4.1.25
   Maltose + Maltotetraose -> D-Glucose + Maltopentaose  (cytosol)
   Genes: k141_106_101
   MetaNetX MNXR95801

29. Maltodextrin glucosidase (maltopentaose), EC 3.2.1.20, 3.2.1.74
   H2O + Maltopentaose -> D-Glucose + Maltotetraose  (cytosol)
   Genes: k141_142_44 or k141_52_42
   MetaNetX MNXR101621

30. Maltodextrin glucosidase (maltotetraose)
   H2O + Maltotetraose -> D-Glucose + Maltotriose  (cytosol)
   Genes: k141_142_43 or k141_142_44 or k141_52_42
   MetaNetX MNXR101620

31. Maltodextrin glucosidase (maltotriose), EC 3.2.1.20
   H2O + Maltotriose -> D-Glucose + Maltose  (cytosol)
   Genes: k141_142_43 or k141_142_44 or k141_52_42 or k141_63_89
   MetaNetX MNXR101619

32. N-acetylmuramate 6-phosphate hydrolase, EC 4.2.1.126
   N-acetylmuramate 6-phosphate + H2O -> N-Acetyl-D-glucosamine 6-phosphate + D-Lactate  (cytosol)
   Genes: k141_125_267
   Rhea 26410, 26411; KEGG R08555; MetaNetX MNXR95273

33. N-acetylglucosamine-6-phosphate deacetylase, EC 3.5.1.25
   N-Acetyl-D-glucosamine 6-phosphate + H2O -> Acetate + D-Glucosamine 6-phosphate  (cytosol)
   Genes: k141_125_220 or k141_137_273 or k141_137_274
   Rhea 22936, 22937; KEGG R02059; MetaNetX MNXR95528

34. Glucosamine-6-phosphate deaminase, EC 3.5.99.6
   D-Glucosamine 6-phosphate + H2O -> D-Fructose 6-phosphate + Ammonium  (cytosol)
   Genes: k141_63_32
   KEGG R00765; MetaNetX MNXR99905

35. N-acetylmannosamine 6-phosphate epimerase, EC 5.1.3.9
   N-Acetyl-D-mannosamine 6-phosphate <-> N-Acetyl-D-glucosamine 6-phosphate  (cytosol)
   Rhea 25257, 25258; KEGG R02087; MetaNetX MNXR95804

36. N-Acetylneuraminate lyase, EC 4.1.3.3
   N-Acetylneuraminate -> N-Acetyl-D-mannosamine + Pyruvate  (cytosol)
   Genes: k141_85_140
   Rhea 23296, 23297; KEGG R01811; MetaNetX MNXR95296

37. N-acetyl-D-mannosamine kinase, EC 2.7.1.60
   N-Acetyl-D-mannosamine + ATP -> N-Acetyl-D-mannosamine 6-phosphate + ADP + H+  (cytosol)
   Genes: k141_156_60 or k141_96_28
   Rhea 25253, 25254; KEGG R02705; MetaNetX MNXR95805

38. 2-dehydro-3-deoxy-6-phosphogalactonate aldolase, EC 4.1.2.21, 4.1.2.55
   2-Dehydro-3-deoxy-D-galactonate 6-phosphate <-> Glyceraldehyde 3-phosphate + Pyruvate  (cytosol)
   Rhea 24464, 24465; KEGG R01064; MetaNetX MNXR97220

39. Tagatose-bisphosphate aldolase, EC 4.1.2.40
   D-Tagatose 1,6-biphosphate <-> Dihydroxyacetone phosphate + Glyceraldehyde 3-phosphate  (cytosol)
   Genes: k141_166_39
   Rhea 22948, 22949; KEGG R01069; MetaNetX MNXR104798

40. Alkaline phosphatase, EC 3.1.3.1, 3.1.3.2
   Dihydroxyacetone phosphate + H2O -> Dihydroxyacetone + Phosphate  (cytosol)
   Genes: k141_125_350 or k141_8_43
   Rhea 51728, 51729; KEGG R01010; MetaNetX MNXR95764

41. Dihydroxyacetone phosphotransferase, EC 2.7.1.121
   Dihydroxyacetone + Phosphoenolpyruvate -> Dihydroxyacetone phosphate + Pyruvate  (cytosol)
   Genes: k141_137_254
   Rhea 18381, 18382; KEGG R01012; MetaNetX MNXR97364

42. L-fuculose 1-phosphate aldolase, EC 4.1.2.17
   L-Fuculose 1-phosphate <-> Dihydroxyacetone phosphate + L-Lactaldehyde  (cytosol)
   Genes: k141_9_17
   Rhea 12933, 12934; KEGG R02262; MetaNetX MNXR99470

43. Glycerol-3-phosphate dehydrogenase (NADP), EC 1.1.1.94
   Glycerol 3-phosphate + NADP+ <-> Dihydroxyacetone phosphate + H+ + NADPH  (cytosol)
   Genes: k141_106_206
   Rhea 11096, 11097; KEGG R00844; MetaNetX MNXR99877

44. Rhamnulose-1-phosphate aldolase, EC 4.1.2.19
   L-Rhamnulose 1-phosphate <-> Dihydroxyacetone phosphate + L-Lactaldehyde  (cytosol)
   Genes: k141_125_415 or k141_125_418
   Rhea 19689, 19690; KEGG R02263; MetaNetX MNXR104043

45. Methylisocitrate lyase, EC 4.1.3.30
   Methylisocitrate <-> Pyruvate + Succinate  (cytosol)
   Rhea 16809, 16810; KEGG R00409; MetaNetX MNXR101415

46. 3-oxoacid CoA-transferase (Succinyl-CoA: 3-methylbutanoate)
   3-Methylbutanoic acid + Succinyl-CoA <-> Isovaleryl-CoA + Succinate  (cytosol)
   Genes: k141_156_205
   MetaNetX MNXR102149

47. 3-Methylbutanoyl-CoA:(acceptor) 2,3-oxidoreductase, EC 1.3.8.4, 1.3.8.7, 1.3.99.10
   FAD + Isovaleryl-CoA <-> 3-Methylbut-2-enoyl-CoA + FADH2  (cytosol)
   Rhea 12276, 12277; KEGG R04095; MetaNetX MNXR95318

48. Propanoyl-CoA: succinate CoA-transferase, EC 2.8.3.1
   Propanoyl-CoA + Succinate -> Propionate (n-C3:0) + Succinyl-CoA  (cytosol)
   Genes: k141_156_205
   MetaNetX MNXR103103

49. Acetate-CoA ligase (ADP-forming), EC 6.2.1.13
   ATP + CoA + Propionate (n-C3:0) -> ADP + Phosphate + Propanoyl-CoA  (cytosol)
   Genes: k141_125_407
   MetaNetX MNXR95221

50. 2-methylcitrate synthase, EC 2.3.3.5
   H2O + Oxaloacetate + Propanoyl-CoA -> 2-Methylcitrate + CoA + H+  (cytosol)
   Genes: k141_61_41
   Rhea 23780, 23781; KEGG R00931; MetaNetX MNXR101417

51. 2-methylcitrate dehydratase, EC 4.2.1.79
   2-Methylcitrate -> Cis-2-Methylaconitate + H2O  (cytosol)
   Rhea 17725, 17726; KEGG R04424; MetaNetX MNXR101413

52. 2-methylisocitrate dehydratase, EC 4.2.1.99
   Cis-2-Methylaconitate + H2O <-> Methylisocitrate  (cytosol)
   Genes: k141_61_39
   Rhea 17941, 17942; KEGG R04425; MetaNetX MNXR101580

53. Phosphate acetyltransferase, EC 2.3.1.222, 2.3.1.8
   Phosphate + Propanoyl-CoA -> CoA + Propanoyl phosphate  (cytosol)
   Genes: k141_125_312 or k141_80_52
   Rhea 28046, 28047; KEGG R00921; MetaNetX MNXR102416

54. Propionate kinase, EC 2.7.2.15
   ADP + Propanoyl phosphate <-> ATP + Propionate (n-C3:0)  (cytosol)
   Genes: k141_125_313
   MetaNetX MNXR95897

55. Methylmalonyl-CoA mutase
   Succinyl-CoA -> (S)-Methylmalonyl-CoA  (cytosol)
   Genes: k141_61_10
   MetaNetX MNXR101660

56. Methylmalonyl-CoA decarboxylase, EC 4.1.1.41, 4.1.1.9
   H+ + (S)-Methylmalonyl-CoA -> CO2 + Propanoyl-CoA  (cytosol)
   Genes: k141_166_44
   Rhea 21396, 21397; KEGG R00923; MetaNetX MNXR101656

57. Methylmalonyl-CoA epimerase, EC 5.1.99.1
   (R)-Methylmalonyl-CoA <-> (S)-Methylmalonyl-CoA  (cytosol)
   Genes: k141_166_45
   Rhea 20553, 20554; KEGG R02765; MetaNetX MNXR101657

58. Methylmalonyl-CoA mutase, EC 5.4.99.2
   Succinyl-CoA -> (R)-Methylmalonyl-CoA  (cytosol)
   Genes: k141_61_10 or (k141_61_10 and k141_61_9)
   Rhea 22888, 22889; KEGG R00833; MetaNetX MNXR101661

59. Alcohol dehydrogenase (glycerol), EC 1.1.1.21, 1.1.1.72
   D-Glyceraldehyde + H+ + NADH <-> Glycerol + NAD+  (cytosol)
   Genes: k141_10_28 or k141_125_237 or k141_125_419 or k141_168_20
   Rhea 30027, 30028; KEGG R01036; MetaNetX MNXR95709

60. Glycerol kinase, EC 2.7.1.30
   ATP + Glycerol -> ADP + Glycerol 3-phosphate + H+  (cytosol)
   Genes: k141_137_20 or k141_73_9
   Rhea 21644, 21645; KEGG R00847; MetaNetX MNXR100348

61. Glycerol-3-phosphatase, EC 3.1.3.2, 3.1.3.21
   Glycerol 3-phosphate + H2O -> Glycerol + Phosphate  (cytosol)
   Genes: k141_142_36
   KEGG R00841; MetaNetX MNXR99894

62. Alcohol dehydrogenase (butanol), EC 1.1.1.-
   Butanol + NAD+ <-> Butanal + H+ + NADH  (cytosol)
   Genes: k141_125_419
   Rhea 33199, 33200; KEGG R03544; MetaNetX MNXR95728

63. Aldehyde dehydrogenase (butanal, NAD)
   Butanal + H2O + NAD+ -> Butyrate (n-C4:0) + 2 H+ + NADH  (cytosol)
   MetaNetX MNXR95755

64. Aldehyde dehydrogenase (propanal, NADP)
   H2O + NADP+ + Propanal -> 2 H+ + NADPH + Propionate (n-C3:0)  (cytosol)
   Genes: k141_137_90
   MetaNetX MNXR95754

65. Altronate hydrolase, EC 4.2.1.7
   D-Altronate -> 2-Dehydro-3-deoxy-D-gluconate + H2O  (cytosol)
   Genes: k141_137_39
   Rhea 15957, 15958; KEGG R01540; MetaNetX MNXR138045

66. 2-dehydro-3-deoxygluconokinase, EC 2.7.1.178, 2.7.1.45
   2-Dehydro-3-deoxy-D-gluconate + ATP -> 2-Dehydro-3-deoxy-D-gluconate 6-phosphate + ADP + H+  (cytosol)
   Genes: k141_137_41
   Rhea 14797, 14798; KEGG R01541; MetaNetX MNXR138209

67. L-fucose isomerase, EC 5.3.1.3
   D Arabinose <-> D-Ribulose  (cytosol)
   Genes: k141_137_22
   Rhea 13849, 13850; KEGG R01577; MetaNetX MNXR95909

68. L-arabinose isomerase, EC 5.3.1.4, 5.3.1.5
   L-Arabinose <-> L-Ribulose  (cytosol)
   Genes: k141_9_16
   MetaNetX MNXR95922

69. L-ribulokinase (L-ribulose), EC 2.7.1.16
   ATP + L-Ribulose -> ADP + H+ + L-Ribulose 5-phosphate  (cytosol)
   Genes: k141_61_50 or k141_9_15
   Rhea 22072, 22073; KEGG R02439; MetaNetX MNXR103433

70. L-ribulose-phosphate 4-epimerase, EC 5.1.3.4
   L-Ribulose 5-phosphate <-> D-Xylulose 5-phosphate  (cytosol)
   Genes: k141_63_190 or k141_9_17
   Rhea 22368, 22369; KEGG R05850; MetaNetX MNXR103434

71. 3,5-cyclic-nucleotide phosphodiesterase
   Cyclic diguanosine monophosphate + H2O -> 5-Phosphoguanylyl(3->5)guanosine + H+  (cytosol)
   Genes: k141_107_11 or k141_156_51 or k141_166_94 or k141_190_129 or k141_85_17
   MetaNetX MNXR96524

72. 2,4-dihydroxyhept-2-ene-1,7-dioic acid aldolase, EC 4.1.2.52
   2,4-Dihydroxyhept-2-enedioate -> Pyruvate + Succinic semialdehyde  (cytosol)
   KEGG R01647; MetaNetX MNXR138233

73. 2,5-diketo-D-gluconate reductase
   2,5-diketo-D-gluconate + H+ + NADPH -> 2-Dehydro-L-gulonate + NADP+  (cytosol)
   Genes: k141_141_57 or k141_85_60
   MetaNetX MNXR97489

74. 2-Dehydro-L-gulonate reductase to gluconate (NADH)
   2-Dehydro-L-gulonate + H+ + NADH -> D-Gluconate + NAD+  (cytosol)
   Genes: k141_190_334
   MetaNetX MNXR94785

75. 2-Dehydro-L-gulonate reductase to gluconate (NADPH)
   2-Dehydro-L-gulonate + H+ + NADPH -> D-Gluconate + NADP+  (cytosol)
   Genes: k141_190_334
   MetaNetX MNXR94786

76. 2-dehydro-L-gulonate reductase (NADH)
   2-Dehydro-L-gulonate + H+ + NADH -> L-Idonate + NAD+  (cytosol)
   Genes: k141_190_334
   MetaNetX MNXR94787

77. 2-dehydro-L-gulonate reductase (NADPH)
   2-Dehydro-L-gulonate + H+ + NADPH -> L-Idonate + NADP+  (cytosol)
   Genes: k141_190_334
   MetaNetX MNXR94788

78. 2,5-diketo-D-gluconate reductase (NADH)
   2,5-diketo-D-gluconate + H+ + NADH -> 5-Dehydro-D-gluconate + NAD+  (cytosol)
   Genes: k141_190_334
   Rhea 30103, 30104; MetaNetX MNXR97490

79. 2,5-diketo-D-gluconate reductase (NADPH), EC 1.1.1.215
   2,5-diketo-D-gluconate + H+ + NADPH -> 5-Dehydro-D-gluconate + NADP+  (cytosol)
   Genes: k141_190_334
   Rhea 27634, 27635; KEGG R08879; MetaNetX MNXR97491

80. Deoxyribokinase, EC 2.7.1.15
   ATP + Deoxyribose -> 2-Deoxy-D-ribose 5-phosphate + ADP + H+  (cytosol)
   Genes: k141_52_307
   KEGG R02750; MetaNetX MNXR97781

81. Deoxyribose-phosphate aldolase, EC 4.1.2.4
   2-Deoxy-D-ribose 5-phosphate -> Acetaldehyde + Glyceraldehyde 3-phosphate  (cytosol)
   Genes: k141_156_292 or k141_73_7
   Rhea 12821, 12822; KEGG R01066; MetaNetX MNXR97787

82. Aldehyde dehydrogenase (acetaldehyde, NADP), EC 1.2.1.-, 1.2.1.4, 1.2.1.5
   Acetaldehyde + H2O + NADP+ -> Acetate + 2 H+ + NADPH  (cytosol)
   Genes: k141_137_90 or k141_85_89 or k141_9_69
   Rhea 25298, 25299; KEGG R00711; MetaNetX MNXR95750

83. D(-)-tartrate dehydratase, EC 4.2.1.81
   D-tartrate -> H2O + Oxaloacetate  (cytosol)
   Genes: k141_106_5
   Rhea 18289, 18290; KEGG R00340; MetaNetX MNXR97802

84. D-fructose 1-phosphate phosphatase
   D-Fructose 1-phosphate + H2O -> D-Fructose + Phosphate  (cytosol)
   Genes: k141_125_2 or k141_142_36

85. L-fucose isomerase, EC 5.3.1.3
   L-Fucose <-> L-fuculose  (cytosol)
   Genes: k141_137_22
   MetaNetX MNXR99468

86. L-fuculokinase, EC 2.7.1.51
   ATP + L-fuculose -> ADP + L-Fuculose 1-phosphate + H+  (cytosol)
   Rhea 12376, 12377; KEGG R03241; MetaNetX MNXR99469

87. Beta-fructofuranosidase, EC 3.2.1.26
   H2O + Sucrose 6-phosphate -> D-Fructose + D-Glucose 6-phosphate  (cytosol)
   Genes: k141_109_15
   KEGG R03921; MetaNetX MNXR99590

88. Galactarate dehydratase, EC 4.2.1.42
   D-Galactarate -> 5-Dehydro-4-deoxy-D-glucarate + H2O  (cytosol)
   Genes: k141_137_39 or k141_142_40
   Rhea 16005, 16006; KEGG R05608; MetaNetX MNXR99955

89. 5-dehydro-4-deoxyglucarate aldolase, EC 4.1.2.20
   5-Dehydro-4-deoxy-D-glucarate -> 2-Hydroxy-3-oxopropanoate + Pyruvate  (cytosol)
   Rhea 27726, 27727; KEGG R02754; MetaNetX MNXR100219

90. Hydroxypyruvate isomerase, EC 5.3.1.22
   Hydroxypyruvate <-> 2-Hydroxy-3-oxopropanoate  (cytosol)
   Rhea 11952, 11953; KEGG R01394; MetaNetX MNXR100692

91. Galactonate dehydratase, EC 4.2.1.140, 4.2.1.6
   D-Galactonate -> 2-Dehydro-3-deoxy-D-galactonate + H2O  (cytosol)
   Rhea 18649, 18650; KEGG R03033; MetaNetX MNXR99957

92. 2-dehydro-3-deoxygalactonokinase, EC 2.7.1.178, 2.7.1.58
   2-Dehydro-3-deoxy-D-galactonate + ATP -> 2-Dehydro-3-deoxy-D-galactonate 6-phosphate + ADP + H+  (cytosol)
   Rhea 16525, 16526; KEGG R03387; MetaNetX MNXR97213

93. Aldose-1-epimerase, EC 5.1.3.3
   Beta D-Galactose -> D-Galactose  (periplasm)
   Genes: k141_125_167
   Rhea 28675, 28676; MetaNetX MNXR99987

94. A-galactosidase (melibiose), EC 3.2.1.22
   H2O + Melibiose -> D-Galactose + D-Glucose  (cytosol)
   Genes: k141_125_73 or k141_141_72 or k141_156_152 or k141_52_42
   MetaNetX MNXR138470

95. Galactokinase, EC 2.7.1.6
   ATP + D-Galactose <-> ADP + Alpha-D-Galactose 1-phosphate + H+  (cytosol)
   Genes: k141_9_24
   Rhea 13553, 13554; KEGG R01092; MetaNetX MNXR99985

96. Galactitol-1-phosphate dehydrogenase, EC 1.1.1.251
   Galactitol 1-phosphate + NAD+ <-> H+ + NADH + D-Tagatose 6-phosphate  (cytosol)
   Genes: k141_125_237
   KEGG R05571; MetaNetX MNXR100275

97. Phosphofructokinase, EC 2.7.1.11, 2.7.1.144, 2.7.1.56
   ATP + D-Tagatose 6-phosphate -> ADP + H+ + D-Tagatose 1,6-biphosphate  (cytosol)
   Genes: k141_114_54 or k141_125_8 or k141_80_128
   Rhea 12420, 12421; KEGG R03236; MetaNetX MNXR102509

98. Glucuronate isomerase (D-galacturonate), EC 5.3.1.12
   D-Galacturonate <-> D-Tagaturonate  (cytosol)
   Genes: k141_80_147
   KEGG R01983; MetaNetX MNXR100469

99. Tagaturonate reductase, EC 1.1.1.58
   D-Altronate + NAD+ <-> H+ + NADH + D-Tagaturonate  (cytosol)
   Genes: k141_80_149
   Rhea 17813, 17814; KEGG R02555; MetaNetX MNXR104710

100. Hydroxypyruvate reductase (NADH), EC 1.1.1.26, 1.1.1.29, 1.1.1.81
   H+ + Hydroxypyruvate + NADH -> (R)-Glycerate + NAD+  (cytosol)
   Genes: k141_125_13 or k141_190_334 or k141_52_3 or k141_63_258
   Rhea 17905, 17906; KEGG R01388; MetaNetX MNXR100325

101. Hydroxypyruvate reductase (NADPH), EC 1.1.1.79, 1.1.1.81
   H+ + Hydroxypyruvate + NADPH -> (R)-Glycerate + NADP+  (cytosol)
   Genes: k141_125_13 or k141_190_334
   Rhea 18657, 18658; KEGG R01392; MetaNetX MNXR100336

102. B-galactosidase, EC 3.2.1.108, 3.2.1.23
   H2O + Lactose -> D-Galactose + D-Glucose  (cytosol)
   Genes: k141_116_28 or k141_125_193 or k141_166_108 or k141_190_36 or k141_52_344 or k141_63_8
   Rhea 10076, 10077; KEGG R01100, R06114; MetaNetX MNXR101000

103. B-galactosidase, EC 3.2.1.108, 3.2.1.23
   H2O + Lactose -> D-Galactose + D-Glucose  (periplasm)
   Genes: k141_125_206 or k141_52_344 or k141_52_77
   Rhea 10076, 10077; KEGG R01100, R06114; MetaNetX MNXR101000

104. Lyxose isomerase, EC 5.3.1.-
   L-Lyxose -> L-Xylulose  (cytosol)
   Genes: k141_125_416
   KEGG R01906; MetaNetX MNXR138561

105. L-xylulokinase, EC 2.7.1.53
   ATP + L-Xylulose -> ADP + H+ + L-Xylulose 5-phosphate  (cytosol)
   Rhea 18869, 18870; KEGG R01901; MetaNetX MNXR138925

106. L-xylulose 5-phosphate 3-epimerase, EC 5.-.-.-, 5.1.3.22
   L-Xylulose 5-phosphate -> L-Ribulose 5-phosphate  (cytosol)
   Rhea 18497, 18498; KEGG R03244; MetaNetX MNXR105224

107. Malate decarboxylating oxidoreductase (decarboxylating), EC 1.1.1.83
   D-Malate + NAD+ -> CO2 + NADH + Pyruvate  (cytosol)
   Genes: k141_124_6
   Rhea 18365, 18366; KEGG R00215; MetaNetX MNXR101339

108. Mannonate oxidoreductase, EC 1.1.1.57
   D-Mannonate + NAD+ <-> D-Fructuronate + H+ + NADH  (cytosol)
   Genes: k141_168_94
   Rhea 15729, 15730; KEGG R02454; MetaNetX MNXR101389

109. Glucuronate isomerase (D-glucuronate), EC 5.3.1.12
   D-Glucuronate <-> D-Fructuronate  (cytosol)
   Genes: k141_80_147
   Rhea 13049, 13050; KEGG R01482; MetaNetX MNXR100468

110. 1-O-Methyl-Beta-D-glucuronidase
   H2O + 1-O-methyl-Beta-D-glucuronate -> D-Glucuronate + Methanol  (cytosol)
   Genes: k141_52_262

111. Alcohol dehydrogenase (methanol), EC 1.1.1.244
   Methanol + NAD+ <-> Formaldehyde + H+ + NADH  (cytosol)
   Genes: k141_125_419 or k141_80_56
   Rhea 19401, 19402; KEGG R00605; MetaNetX MNXR95708

112. D-mannonate hydrolyase, EC 4.2.1.8
   D-Mannonate -> 2-Dehydro-3-deoxy-D-gluconate + H2O  (cytosol)
   Genes: k141_141_19 or k141_141_53 or k141_85_88
   Rhea 20097, 20098; KEGG R05606; MetaNetX MNXR138624

113. 2-Oxobutanoate formate lyase, EC 2.3.1.54
   2-Oxobutanoate + CoA -> Formate + Propanoyl-CoA  (cytosol)
   Genes: k141_142_82 or k141_190_126 or (k141_142_81 and k141_142_82)
   Rhea 28054, 28055; KEGG R06987; MetaNetX MNXR102135

114. Phosphoglycolate phosphatase, EC 3.1.3.18
   2-Phosphoglycolate + H2O -> Glycolate + Phosphate  (cytosol)
   Genes: k141_108_49 or k141_137_295 or k141_35_65
   Rhea 14369, 14370; KEGG R01334; MetaNetX MNXR102543

115. Phosphomannomutase, EC 5.4.2.8
   D-Mannose 1-phosphate <-> D-Mannose 6-phosphate  (cytosol)
   Genes: k141_52_28 or k141_63_186
   Rhea 11140, 11141; KEGG R01818; MetaNetX MNXR101729

116. Mannose 6-phosphate phosphatase
   H2O + D-Mannose 6-phosphate -> D-Mannose + Phosphate  (cytosol)
   Genes: k141_125_2 or k141_142_36
   Rhea 28554, 28555; MetaNetX MNXR101671

117. Hexokinase (D-mannose:ATP), EC 2.7.1.1, 2.7.1.7
   ATP + D-Mannose -> ADP + H+ + D-Mannose 6-phosphate  (cytosol)
   Genes: k141_95_116 or k141_96_28
   Rhea 11028, 11029; KEGG R01326; MetaNetX MNXR95795

118. Propane-1,2-diol:NADP+ 1-oxidoreductase, EC 1.1.1
   H+ + D-Lactaldehyde + NADPH -> (R)-Propane-1,2-diol + NADP+  (cytosol)
   Genes: k141_141_57
   MetaNetX MNXR103108

119. Phosphopentomutase, EC 5.4.2.2, 5.4.2.7
   Alpha-D-Ribose 1-phosphate <-> Alpha-D-Ribose 5-phosphate  (cytosol)
   Genes: k141_52_28 or k141_63_186
   MetaNetX MNXR103115

120. Ribose 5-phosphate phosphatase
   H2O + Alpha-D-Ribose 5-phosphate -> Phosphate + D-Ribose  (cytosol)
   Genes: k141_125_2 or k141_142_36
   MetaNetX MNXR103410

121. Ribokinase, EC 2.7.1.15
   ATP + D-Ribose -> ADP + H+ + Alpha-D-Ribose 5-phosphate  (cytosol)
   Genes: k141_52_307
   MetaNetX MNXR103431

122. L-rhamnose isomerase, EC 5.3.1.14
   L-Rhamnose <-> L-Rhamnulose  (cytosol)
   Genes: k141_125_416
   Rhea 23160, 23161; KEGG R02437; MetaNetX MNXR104038

123. Rhamnulokinase, EC 2.7.1.5
   ATP + L-Rhamnulose -> ADP + H+ + L-Rhamnulose 1-phosphate  (cytosol)
   Genes: k141_125_415
   Rhea 20117, 20118; KEGG R03014; MetaNetX MNXR104039

124. Sucrose hydrolyzing enzyme, EC 2.4.1.10, 2.4.1.4, 2.4.1.9, 3.2.1.10, 3.2.1.20, 3.2.1.26, 3.2.1.48
   H2O + Sucrose -> D-Fructose + D-Glucose  (cytosol)
   Genes: k141_109_15 or k141_142_44
   KEGG R00801, R06087; MetaNetX MNXR104638

125. UDP-N-acetyl-D-glucosamine pyrophosphohydrolase (periplasm), EC 3.6.1.45
   H2O + UDP-N-acetyl-D-glucosamine -> N-Acetyl-D-glucosamine 1-phosphate + 2 H+ + UMP  (periplasm)
   Genes: k141_156_57
   MetaNetX MNXR105020

126. N-acetyl-D-glucosamine 1-phosphatase (periplasm), EC 3.1.3.10
   N-Acetyl-D-glucosamine 1-phosphate + H2O -> N-Acetyl-D-glucosamine + Phosphate  (periplasm)
   MetaNetX MNXR95245

127. UDPglucose 4-epimerase, EC 5.1.3.2
   UDPglucose <-> UDPgalactose  (cytosol)
   Genes: k141_137_132 or k141_137_187 or k141_137_212 or k141_137_229 or k141_190_130
   Rhea 22168, 22169; KEGG R00291; MetaNetX MNXR143428

128. Acyl-CoA dehydrogenase (pentanoyl-CoA)
   FAD + Pentanoyl-CoA <-> FADH2 + Pent-2-enoyl-CoA  (cytosol)
   Genes: k141_15_24
   Rhea 43456, 43457; MetaNetX MNXR105196

129. Xylose isomerase, EC 5.3.1.5
   D-Xylose <-> D-Xylulose  (cytosol)
   Genes: k141_61_49
   Rhea 22816, 22817; KEGG R01432; MetaNetX MNXR105253

130. Xylulokinase, EC 2.7.1.17
   ATP + D-Xylulose -> ADP + H+ + D-Xylulose 5-phosphate  (cytosol)
   Genes: k141_61_50 or k141_73_9 or k141_9_15
   Rhea 10964, 10965; KEGG R01639; MetaNetX MNXR105255

131. Phenylacetate-CoA ligase, EC 6.2.1.30
   ATP + CoA + Phenylacetic acid -> AMP + Phenylacetyl-CoA + Diphosphate  (cytosol)
   Genes: k141_137_166
   Rhea 20956, 20957; KEGG R02539; MetaNetX MNXR102315

132. Phenylacetyl-CoA thioesterase
   H2O + Phenylacetyl-CoA -> CoA + H+ + Phenylacetic acid  (cytosol)